Citric acid cycle in Escherichia coli EC1734
Subsystem of AGORA2 Escherichia coli EC1734, a genome-scale metabolic model of Escherichia coli EC1734, version 2.01. It holds 24 reactions and 36 genes.

- Citrate <-> cis-Aconitate + Water in the cytosol. aconitase (half-reaction A, Citrate hydro-lyase) (EC 4.2.1.3), encoded by ECEC1734_RS24120 or (ECEC1734_RS17420 and ECEC1734_RS17420).
- cis-Aconitate + Water <-> Isocitrate in the cytosol. aconitase (half-reaction B, Isocitrate hydro-lyase) (EC 4.2.1.3), encoded by ECEC1734_RS24120 or (ECEC1734_RS17420 and ECEC1734_RS17420).
- Isocitrate + Nicotinamide adenine dinucleotide -> 2-Oxoglutarate + Carbon dioxide + Nicotinamide adenine dinucleotide - reduced in the cytosol. isocitrate dehydrogenase NAD irreversible, no gene assigned.
- 2-Oxoglutarate + proton + Thiamine diphosphate -> 3-Carboxy-1-hydroxypropyl-ThPP + Carbon dioxide in the cytosol. 2-oxoglutarate dehydrogenase (EC 1.2.4.2), encoded by 1005536.3.240_13.peg or 1005536.3.762_11.peg or 1005536.3.763_12.peg.
- 3-Carboxy-1-hydroxypropyl-ThPP + lipoamide <-> S-Succinyldihydrolipoamide + Thiamine diphosphate in the cytosol. 3-Carboxy-1-hydroxypropyl-ThPP:lipoamide (EC 1.2.4.2), encoded by 1005536.3.240_13.peg or 1005536.3.762_11.peg or 1005536.3.763_12.peg.
- Isocitrate + Nicotinamide adenine dinucleotide phosphate -> 2-Oxoglutarate + Carbon dioxide + Nicotinamide adenine dinucleotide phosphate - reduced in the cytosol. Isocitrate Dehydrogenase (NADP) (EC 1.1.1.42), encoded by 1005536.3.1613_7.peg.
- Isocitrate -> glyoxylate + Succinate in the cytosol. Isocitrate lyase (EC 4.1.3.1), encoded by 1005536.3.5212_41.peg.
- Flavin adenine dinucleotide oxidized + Succinate -> Flavin adenine dinucleotide reduced + Fumarate in the cytosol. succinate dehydrogenase, no gene assigned.
- Fumarate + Menaquinol 8 -> Menaquinone 8 + Succinate in the cytosol. fumarate reductase (EC 1.3.99.1), encoded by 1005536.3.5390_26.peg or 1005536.3.5391_24.peg.
- Menaquinone 8 + Succinate -> Fumarate + Menaquinol 8 in the cytosol. succinate dehydrogenase (irreversible) (menaquinone8), encoded by 1005536.3.757_29.peg or 1005536.3.758_33.peg.
- 2-Demethylmenaquinol 8 + Fumarate -> 2-Demethylmenaquinone 8 + Succinate in the cytosol. fumarate reductase (EC 1.3.99.1), encoded by 1005536.3.5390_26.peg or 1005536.3.5391_24.peg.
- Ubiquinone-8 + Succinate -> Fumarate + Ubiquinol-8 in the cytosol. succinate dehydrogenase (irreversible) (EC 1.3.5.2), encoded by 1005536.3.757_29.peg or 1005536.3.758_33.peg.
- Fumarate + Ubiquinol-8 -> Ubiquinone-8 + Succinate in the cytosol. fumarate reductase (EC 1.3.99.1), no gene assigned.
- ATP + Coenzyme A + Succinate <-> ADP + hydrogenphosphate + Succinyl-CoA in the cytosol. succinyl-CoA synthetase (ADP-forming) (EC 6.2.1.5), encoded by 1005536.3.764_21.peg or 1005536.3.765_20.peg.
- dihydrolipoamide + Succinyl-CoA -> S-Succinyldihydrolipoamide + Coenzyme A in the cytosol. succinyl-CoA:enzyme N6-(dihydrolipoyl)lysine S-succinyltransferase, irreversible, encoded by 1005536.3.240_13.peg or 1005536.3.762_11.peg or 1005536.3.763_12.peg.
- Fumarate + Water <-> L-malate in the cytosol. Fumarase (EC 4.2.1.2), encoded by 1005536.3.2249_36.peg or 1005536.3.2250_34.peg or 1005536.3.5359_35.peg or 1005536.3.5377_36.peg or 1005536.3.769_37.peg.
- Flavin adenine dinucleotide oxidized + L-malate -> Flavin adenine dinucleotide reduced + Oxaloacetate in the cytosol. (S)-Malate:FAD oxidoreductase, irreversible, encoded by ECEC1734_RS11270 or WP_000758066.1.
- L-malate + Nicotinamide adenine dinucleotide <-> proton + Nicotinamide adenine dinucleotide - reduced + Oxaloacetate in the cytosol. Malate Dehydrogenase (EC 1.1.1.299, 1.1.1.37), encoded by 1005536.3.4239_38.peg.
- ITP(3-) + Oxaloacetate -> Carbon dioxide + IDP(3-) + Phosphoenolpyruvate in the cytosol. ITP oxaloacetate carboxy lyase adding ITP phosphoenolpyruvate forming, irreversible, encoded by ECEC1734_RS03575.
- Citrate + Coenzyme A + proton <-> Acetyl-CoA + Water + Oxaloacetate in the cytosol. Oxaloacetate synthase, reversible (EC 2.3.3.1, 2.3.3.3, 4.1.3.7), encoded by 1005536.3.754.peg.
- ATP + Oxaloacetate -> ADP + Carbon dioxide + Phosphoenolpyruvate in the cytosol. phosphoenolpyruvate carboxykinase (EC 4.1.1.49), encoded by ECEC1734_RS05220.
- L-malate + Nicotinamide adenine dinucleotide -> Carbon dioxide + Nicotinamide adenine dinucleotide - reduced + Pyruvate in the cytosol. malic enzyme (NAD) (EC 1.1.1.38), encoded by ECEC1734_RS15980 or WP_000433455.1.
- Citrate -> Acetate + Oxaloacetate in the cytosol. Citrate Lyase (EC 4.1.3.6), encoded by ECEC1734_RS16470 or ECEC1734_RS16475 or ECEC1734_RS16465.
- Flavin adenine dinucleotide reduced + Ubiquinone-8 <-> Flavin adenine dinucleotide oxidized + Ubiquinol-8 in the cytosol. succinate dehyrdogenase (EC 1.3.99.1), encoded by ((ECEC1734_RS21725 or ECEC1734_RS00535 or WP_000775540.1) and (ECEC1734_RS00540 or ECEC1734_RS21720)) or ECEC1734_RS0125640 or ECEC1734_RS21730.

Genes: 1005536.3.240_13.peg, 1005536.3.762_11.peg, 1005536.3.763_12.peg, ECEC1734_RS24120, ECEC1734_RS17420, ECEC1734_RS16470, ECEC1734_RS16475, ECEC1734_RS16465, 1005536.3.5390_26.peg, 1005536.3.5391_24.peg, 1005536.3.2249_36.peg, 1005536.3.2250_34.peg, 1005536.3.5359_35.peg, 1005536.3.5377_36.peg, 1005536.3.769_37.peg, 1005536.3.1613_7.peg, 1005536.3.5212_41.peg, ECEC1734_RS11270, WP_000758066.1, 1005536.3.4239_38.peg, ECEC1734_RS15980, WP_000433455.1, ECEC1734_RS03575, 1005536.3.754.peg, ECEC1734_RS05220, ECEC1734_RS21725, ECEC1734_RS00535, WP_000775540.1, ECEC1734_RS00540, ECEC1734_RS21720, ECEC1734_RS0125640, ECEC1734_RS21730, 1005536.3.757_29.peg, 1005536.3.758_33.peg, 1005536.3.764_21.peg, 1005536.3.765_20.peg